Murein Recycling in Leptotrichia goodfellowii DSM 19756
Subsystem of EMBL GEMs Leptotrichia goodfellowii DSM 19756, a genome-scale metabolic model of Leptotrichia goodfellowii DSM 19756. It holds 11 reactions and 6 genes.
The model file names no subsystems; reactions are grouped by the subsystem or pathway that their identifiers have in BiGG, VMH, KEGG or MetaCyc, so a group may be only a fragment of its pathway.

1. Murein D,D-endopeptidase (murein4px4p) (periplasm)
   H2O + Two disacharide linked murein units, tetrapeptide corsslinked tetrapeptide (A2pm->D-ala) (middle of chain) → Two linked disacharide tetrapeptide murein units (uncrosslinked, middle of chain)  (periplasm)

2. Murein lytic transglycosylase (murein4p4p) (periplasm)
   Two linked disacharide tetrapeptide murein units (uncrosslinked, middle of chain) → 2 N-Acetyl-D-glucosamine(anhydrous)N-Acetylmuramyl-tetrapeptide  (periplasm)

3. GlcNAc-anhMurNAc tetrapeptide transport in via proton symport (periplasm)
   N-Acetyl-D-glucosamine(anhydrous)N-Acetylmuramyl-tetrapeptide [periplasm] + H+ [periplasm] → N-Acetyl-D-glucosamine(anhydrous)N-Acetylmuramyl-tetrapeptide [cytosol] + H+ [cytosol]

4. N-Acetyl-D-glucosamine(anhydrous)N-Acetylmuramyl-tetrapeptide beta -1,4-N-acetylglucosaminidase
   N-Acetyl-D-glucosamine(anhydrous)N-Acetylmuramyl-tetrapeptide + H2O → N-Acetyl-D-glucosamine + 1,6-anhydrous-N-Acetylmuramyl-tetrapeptide  (cytosol)

5. N-acetylglucosamine kinase, EC 2.7.1.59
   N-Acetyl-D-glucosamine + ATP → N-Acetyl-D-glucosamine 6-phosphate + ADP + H+  (cytosol)

6. Anhydrous-N-Acetylmuramyl-tetrapeptide L,D-carboxypeptidase
   1,6-anhydrous-N-Acetylmuramyl-tetrapeptide + H2O → D-Alanine + 1,6-anhydrous-N-Acetylmuramyl-tripeptide  (cytosol)
   Genes: WP_026737978.1 or WP_081724158.1

7. Anhydrous-N-Acetylmuramyl-tripeptide amidase
   1,6-anhydrous-N-Acetylmuramyl-tripeptide + H2O → L-alanine-D-glutamate-meso-2,6-diaminoheptanedioate + 1,6-anhydrous-N-Acetylmuramate  (cytosol)
   Genes: WP_026736879.1 or WP_026737669.1

8. L-alanyl-gamma-D-glutamyl-meso-diaminopimelate hydrolase
   L-alanine-D-glutamate-meso-2,6-diaminoheptanedioate + H2O → Meso-2,6-Diaminoheptanedioate + L-alanine-D-glutamate  (cytosol)

9. L-alanyl-gamma-glutamate epimerase, EC 5.1.1.20
   L-alanine-D-glutamate ⇌ L-alanine-L-glutamate  (cytosol)

10. L-alanyl-gamma-L-glutamate peptidase, EC 3.4.13.18
   L-alanine-L-glutamate + H2O → L-Alanine + L-Glutamate  (cytosol)
   Genes: WP_026737679.1 or WP_026737891.1

11. 1,6-anhydrous-N-Acetylmuramate kinase
   1,6-anhydrous-N-Acetylmuramate + ATP + H2O → N-acetylmuramate 6-phosphate + ADP + H+  (cytosol)